Lipopolysaccharide Biosynthesis / Recycling in [Mannheimia] succiniciproducens MBEL55E
Subsystem of KBase model GCF_000007745.1, a genome-scale metabolic model of [Mannheimia] succiniciproducens MBEL55E. It holds 10 reactions.
The model file names no subsystems; reactions are grouped by the subsystem or pathway that their identifiers have in BiGG, VMH, KEGG or MetaCyc, so a group may be only a fragment of its pathway.

- ATP + heptosyl-heptosyl-kdo2-lipidA -> ADP + 4 H+ + phospho-heptosyl-heptosyl-kdo2-lipidA in the cytosol. LPS heptose kinase I (LPS core synthesis), no gene assigned.
- ADP-L-glycero-D-manno-heptose + phospho-heptosyl-heptosyl-kdo2-lipidA -> ADP + heptosyl-phospho-heptosyl-heptosyl-kdo2-lipidA in the cytosol. heptosyltransferase III (LPS core synthesis), no gene assigned.
- ATP + heptosyl-phospho-heptosyl-heptosyl-kdo2-lipidA -> ADP + H+ + phospho-heptosyl-phospho-heptosyl-heptosyl-kdo2-lipidA in the cytosol. LPS heptose kinase II (LPS core synthesis), no gene assigned.
- CMP-KDO + phospho-heptosyl-phospho-heptosyl-heptosyl-kdo2-lipidA -> CMP + H+ + kdo-phospho-heptosyl-phospho-heptosyl-heptosyl-kdo2-lipidA in the cytosol. 3-deoxy-D-manno-octulosonic acid transferase III (LPS core biosynthesis), no gene assigned.
- 4 H+ + dTDP-rhamnose + kdo-phospho-heptosyl-phospho-heptosyl-heptosyl-kdo2-lipidA -> dTDP + inner core oligosaccharide lipid A in the cytosol. rhamnosyltransferase I (LPS core biosynthesis), no gene assigned.
- UDP-glucose + inner core oligosaccharide lipid A -> UDP + 4 H+ + glucosyl-inner core oligosaccharide lipid A in the cytosol. glucosyltransferase I (LPS core synthesis), no gene assigned.
- UDP-glucose + glucosyl-inner core oligosaccharide lipid A -> UDP + galactosyl-glucosyl-inner core oligosaccharide lipid A in the cytosol. galactosyltransferase I (LPS core synthesis), no gene assigned.
- UDP-glucose + galactosyl-glucosyl-inner core oligosaccharide lipid A -> UDP + glucosyl-galactosyl-glucosyl-inner core oligosaccharide lipid A in the cytosol. glucosyltransferase II (LPS core synthesis), no gene assigned.
- UDP-glucose + glucosyl-galactosyl-glucosyl-inner core oligosaccharide lipid A -> UDP + glucosyl-glucosyl-galactosyl-glucosyl-inner core oligosaccharide lipid A in the cytosol. glucosyltransferase III (LPS core synthesis), no gene assigned.
- ADP-L-glycero-D-manno-heptose + glucosyl-glucosyl-galactosyl-glucosyl-inner core oligosaccharide lipid A -> ADP + core oligosaccharide lipid A in the cytosol. heptosyltransferase IV (LPS core synthesis), no gene assigned.